Peptide metabolism in Homo sapiens
Subsystem of Generic genome-scale metabolic model of Homo sapiens (QuantitativeBiology/ai-hackathon-humangem), a genome-scale metabolic model of Homo sapiens. It holds 251 reactions and 6 genes.

- H2O + D-alanyl-D-alanine -> 2 alanine in the cytosol. Hydrolysis of Alanylalanine (EC 3.4.13.18), encoded by CNDP2. PMID 6993048, 4652039, 4919261, 20178671, 12473676.
- H2O + Glycyl-Glycine -> 2 glycine in the cytosol. Hydrolysis of Glycylycine (EC 3.4.13.-), encoded by CNDP2 or CNDP1. PMID 6993048, 4652039, 4919261, 20178671, 12473676.
- H2O + Glycylsarcosine -> glycine + sarcosine in the cytosol. Hydrolysis of Glycylsarcosine (EC 3.4.14.9), encoded by TPP1. PMID 6746633, 4778946, 7171621, 3293467.
- H2O + Leucylleucine -> 2 leucine in the cytosol. Hydrolysis of Leucylleucine (EC 3.4.11.-), encoded by LAP3. PMID 1908238, 1931152.
- H2O + L-Prolinylglycine -> glycine + proline in the cytosol. Hydrolysis of Glycylproline (EC 3.4.13.9), encoded by PEPD. PMID 15552267.
- H2O + Leucyl-Glycine -> glycine + leucine in the cytosol. Hydrolysis of Leucylglycine, no gene assigned. most probable reaction. added during gap filling.
- 2 H2O + Alanyl-Arginyl-Cysteine -> alanine + arginine + cysteine in the cytosol. Hydrolysis of AlaArgCys, no gene assigned.
- arginine + D-alanyl-D-alanine -> H2O + Arginyl-Alanyl-Alanine in the cytosol. Hydrolysis of ArgAlaAla, no gene assigned.
- arginine + Glycyl-Glycine -> H2O + Arginyl-Glycyl-Glycine in the cytosol. Hydrolysis of ArgGlyGly, no gene assigned.
- 2 H2O + Alanyl-Arginyl-Glycine -> alanine + arginine + glycine in the cytosol. Hydrolysis of AlaArgGly, no gene assigned.
- 2 H2O + Alanyl-Asparaginyl-Leucine -> alanine + asparagine + leucine in the cytosol. Hydrolysis of AlaAsnLeu, no gene assigned.
- 2 H2O + Alanyl-Glycyl-Lysine -> alanine + glycine + lysine in the cytosol. Hydrolysis of AlaGlyLys, no gene assigned.
- 2 H2O + Alanyl-Histidyl-Alanine -> 2 alanine + histidine in the cytosol. Hydrolysis of AlaHisAla, no gene assigned.
- 2 H2O + Alanyl-Lysine-Threonine -> alanine + lysine + threonine in the cytosol. Hydrolysis of AlaLysThr, no gene assigned.
- 2 H2O + Arginyl-Alanine-Phenylalanine -> alanine + arginine + phenylalanine in the cytosol. Hydrolysis of ArgAlaPhe, no gene assigned.
- 2 H2O + Arginyl-Alanyl-Threonine -> alanine + arginine + threonine in the cytosol. Hydrolysis of ArgAlaThr, no gene assigned.
- H2O + Arginyl-Arginine -> 2 arginine in the cytosol. Hydrolysis of ArgArg, no gene assigned.
- 2 H2O + Arginyl-Arginyl-Lysine -> 2 arginine + lysine in the cytosol. Hydrolysis of ArgArgLys, no gene assigned.
- 2 H2O + Arginyl-Arginyl-Metheonine -> 2 arginine + methionine in the cytosol. Hydrolysis of ArgArgMet, no gene assigned.
- 2 H2O + Arginyl-Cystinyl-Glycine -> arginine + cysteine + glycine in the cytosol. Hydrolysis of ArgCysGly, no gene assigned.
- 2 H2O + Arginyl-Cystinyl-Serine -> arginine + cysteine + serine in the cytosol. Hydrolysis of ArgCysSer, no gene assigned.
- 2 H2O + Arginyl-Glutamyl-Glutamate -> arginine + 2 glutamate in the cytosol. Hydrolysis of ArgGluGlu, no gene assigned.
- 2 H2O + Arginyl-Glutamyl-Proline -> arginine + glutamate + proline in the cytosol. Hydrolysis of ArgGluPro, no gene assigned.
- 2 H2O + Arginyl-Histidyl-Threonine -> arginine + histidine + threonine in the cytosol. Hydrolysis of ArgHisThr, no gene assigned.
- 2 H2O + Arginyl-Leucyl-Phenylalanine -> arginine + leucine + phenylalanine in the cytosol. Hydrolysis of ArgLeuPhe, no gene assigned.
- 2 H2O + Arginyl-Lysyl-Aspartate -> arginine + aspartate + lysine in the cytosol. Hydrolysis of ArgLysAsp, no gene assigned.
- 2 H2O + Arginyl-Phenylalanine-Arginine -> 2 arginine + phenylalanine in the cytosol. Hydrolysis of ArgPheArg, no gene assigned.
- 2 H2O + Arginyl-Prolyl-Methionine -> arginine + methionine + proline in the cytosol. Hydrolysis of ArgProMet, no gene assigned.
- 2 H2O + Arginyl-Prolyl-Threonine -> arginine + proline + threonine in the cytosol. Hydrolysis of ArgProThr, no gene assigned.
- 2 H2O + Arginyl-Seryl-Serine -> arginine + 2 serine in the cytosol. Hydrolysis of ArgSerSer, no gene assigned.
- 2 H2O + Arginyl-Tyrosyl-Valine -> arginine + tyrosine + valine in the cytosol. Hydrolysis of ArgTyrVal, no gene assigned.
- 2 H2O + Arginyl-Valyl-Cysteine -> arginine + cysteine + valine in the cytosol. Hydrolysis of ArgValCys, no gene assigned.
- 2 H2O + Arginyl-Valyl-Tryptophan -> arginine + tryptophan + valine in the cytosol. Hydrolysis of ArgValTrp, no gene assigned.
- tryptophan + Glycylleucine -> H2O + Tryptophanyl-Glycyl-Leucine in the cytosol. Hydrolysis of TrpGlyLeu, no gene assigned.
- tryptophan + Glycyl-Phenylalanine -> H2O + Tryptophanyl-Glycyl-Phenylalanine in the cytosol. Hydrolysis of TrpGlyPhe, no gene assigned.
- tryptophan + L-Prolinylglycine -> H2O + Tryptophanyl-Prolyl-Glycine in the cytosol. Hydrolysis of TrpProGly, no gene assigned.
- 2 H2O + Asparaginyl-Asparaginyl-Arginine -> arginine + 2 asparagine in the cytosol. Hydrolysis of AsnAsnArg, no gene assigned.
- 2 H2O + Asparaginyl-Cysteinyl-Cysteine -> asparagine + 2 cysteine in the cytosol. Hydrolysis of AsnCysCys, no gene assigned.
- 2 H2O + Asparaginyl-Methionyl-Proline -> asparagine + methionine + proline in the cytosol. Hydrolysis of AsnMetPro, no gene assigned.
- 2 H2O + Asparaginyl-Phenylalanyl-Aspartate -> asparagine + aspartate + phenylalanine in the cytosol. Hydrolysis of AsnPheAsp, no gene assigned.
- 2 H2O + Asparaginyl-Phenylalanyl-Cysteine -> asparagine + cysteine + phenylalanine in the cytosol. Hydrolysis of AsnPheCys, no gene assigned.
- 2 H2O + Asparaginyl-Tyrosyl-Glycine -> asparagine + glycine + tyrosine in the cytosol. Hydrolysis of AsnTyrGly, no gene assigned.
- 2 H2O + Asparaginyl-Tyrosyl-Phenylalanine -> asparagine + phenylalanine + tyrosine in the cytosol. Hydrolysis of AsnTyrPhe, no gene assigned.
- 2 H2O + Asparaginyl-Tyrosyl-Threonine -> asparagine + threonine + tyrosine in the cytosol. Hydrolysis of AsnTyrThr, no gene assigned.
- 2 H2O + Aspartyl-Alanyl-Arginine -> alanine + arginine + aspartate in the cytosol. Hydrolysis of AspAlaArg, no gene assigned.
- 2 H2O + Aspartyl-Asparaginyl-Glutamate -> asparagine + aspartate + glutamate in the cytosol. Hydrolysis of AspAsnGlu, no gene assigned.
- H2O + Aspartyl-Glutamate -> aspartate + glutamate in the cytosol. Hydrolysis of AspGlu, no gene assigned.
- 2 H2O + Aspartyl-Glutamyl-Proline -> aspartate + glutamate + proline in the cytosol. Hydrolysis of AspGluPro, no gene assigned.
- 2 H2O + Aspartyl-Glutamyl-Tryptophan -> aspartate + glutamate + tryptophan in the cytosol. Hydrolysis of AspGluTrp, no gene assigned.
- 2 H2O + Aspartyl-Histidyl-Cysteine -> aspartate + cysteine + histidine in the cytosol. Hydrolysis of AspHisCys, no gene assigned.
- 2 H2O + Aspartyl-Histidyl-Proline -> aspartate + histidine + proline in the cytosol. Hydrolysis of AspHisPro, no gene assigned.
- 2 H2O + Aspartyl-Lysyl-Glutamate -> aspartate + glutamate + lysine in the cytosol. Hydrolysis of AspLysGlu, no gene assigned.
- 2 H2O + Aspartyl-Lysyl-Histidine -> aspartate + histidine + lysine in the cytosol. Hydrolysis of AspLysHis, no gene assigned.
- 2 H2O + Aspartyl-Methionyl-Aspartate -> 2 aspartate + methionine in the cytosol. Hydrolysis of AspMetAsp, no gene assigned.
- 2 H2O + Aspartyl-Prolyl-Lysine -> aspartate + lysine + proline in the cytosol. Hydrolysis of AspProLys, no gene assigned.
- 2 H2O + Aspartyl-Valyl-Asparagine -> asparagine + aspartate + valine in the cytosol. Hydrolysis of AspValAsn, no gene assigned.
- 2 H2O + Cystyl-Asparaginyl-Methionine -> asparagine + cysteine + methionine in the cytosol. Hydrolysis of CysAsnMet, no gene assigned.
- 2 H2O + Cystyl-Aspartyl-Phenylalanine -> aspartate + cysteine + phenylalanine in the cytosol. Hydrolysis of CysAspPhe, no gene assigned.
- H2O + Cystyl-Cysteine -> 2 cysteine in the cytosol. Hydrolysis of CysCys, no gene assigned.
- 2 H2O + Cystyl-Glutaminyl-Methionine -> cysteine + glutamine + methionine in the cytosol. Hydrolysis of CysGlnMet, no gene assigned.
- 2 H2O + Cystyl-Glutamyl-Histidine -> cysteine + glutamate + histidine in the cytosol. Hydrolysis of CysGluHis, no gene assigned.
- 2 H2O + Cystyl-Glutamyl-Tryptophan -> cysteine + glutamate + tryptophan in the cytosol. Hydrolysis of CysGluTrp, no gene assigned.
- 2 H2O + Cystyl-Leucyl-Threonine -> cysteine + leucine + threonine in the cytosol. Hydrolysis of CysLeuThr, no gene assigned.
- 2 H2O + Cystyl-Seryl-Methionine -> cysteine + methionine + serine in the cytosol. Hydrolysis of CysSerMet, no gene assigned.
- 2 H2O + Cystyl-Tyrosyl-Asparagine -> asparagine + cysteine + tyrosine in the cytosol. Hydrolysis of CysTyrAsn, no gene assigned.
- 2 H2O + Glutaminyl-Asparaginyl-Glutamine -> asparagine + 2 glutamine in the cytosol. Hydrolysis of GlnAsnGln, no gene assigned.
- 2 H2O + Glutaminyl-Histidyl-Histidine -> glutamine + 2 histidine in the cytosol. Hydrolysis of GlnHisHis, no gene assigned.
- 2 H2O + Glutaminyl-Histidyl-Lysine -> glutamine + histidine + lysine in the cytosol. Hydrolysis of GlnHisLys, no gene assigned.
- 2 H2O + Glutaminyl-Lysyl-Lysine -> glutamine + 2 lysine in the cytosol. Hydrolysis of GlnLysLys, no gene assigned.
- 2 H2O + Glutaminyl-Lysyl-Tryptophan -> glutamine + lysine + tryptophan in the cytosol. Hydrolysis of GlnLysTrp, no gene assigned.
- 2 H2O + Glutaminyl-Prolyl-Glutamate -> glutamate + glutamine + proline in the cytosol. Hydrolysis of GlnProGlu, no gene assigned.
- 2 H2O + Glutaminyl-Tryptophanyl-Glutamate -> glutamate + glutamine + tryptophan in the cytosol. Hydrolysis of GlnTrpGlu, no gene assigned.
- 2 H2O + Glutaminyl-Tyrosyl-Leucine -> glutamine + leucine + tyrosine in the cytosol. Hydrolysis of GlnTyrLeu, no gene assigned.
- 2 H2O + Glutamyl-Arginyl-Leucine -> arginine + glutamate + leucine in the cytosol. Hydrolysis of GluArgLeu, no gene assigned.
- 2 H2O + Glutamyl-Asparaginyl-Leucine -> asparagine + glutamate + leucine in the cytosol. Hydrolysis of GluAsnLeu, no gene assigned.
- H2O + Glutamyl-Glutamate -> 2 glutamate in the cytosol. Hydrolysis of GluGlu, no gene assigned.
- 2 H2O + Glutamyl-Isoleucyl-Lysine -> glutamate + isoleucine + lysine in the cytosol. Hydrolysis of GluIleLys, no gene assigned.
- H2O + Glutamyl-Leucine -> glutamate + leucine in the cytosol. Hydrolysis of GluLeu, no gene assigned.
- H2O + Glutamyl-Methionine -> glutamate + methionine in the cytosol. Hydrolysis of GluMet, no gene assigned.
- 2 H2O + Glutamyl-Methioninyl-Histidine -> glutamate + histidine + methionine in the cytosol. Hydrolysis of GluMetHis, no gene assigned.
- H2O + Glutamyl-Threonine -> glutamate + threonine in the cytosol. Hydrolysis of GluThr, no gene assigned.
- 2 H2O + Glutamyl-Threonyl-Lysine -> glutamate + lysine + threonine in the cytosol. Hydrolysis of GluThrLys, no gene assigned.
- 2 H2O + Glutamyl-Tryptophanyl-Alanine -> alanine + glutamate + tryptophan in the cytosol. Hydrolysis of GluTrpAla, no gene assigned.
- 2 H2O + Glycyl-Histidyl-Asparagine -> asparagine + glycine + histidine in the cytosol. Hydrolysis of GlyHisAsn, no gene assigned.
- 2 H2O + Glycyl-Histidyl-Lysine -> glycine + histidine + lysine in the cytosol. Hydrolysis of GlyHisLys, no gene assigned.
- 2 H2O + Glycyl-Lysyl-Cysteine -> cysteine + glycine + lysine in the cytosol. Hydrolysis of GlyLysCys, no gene assigned.
- 2 H2O + Glycyl-Lysyl-Phenylalanine -> glycine + lysine + phenylalanine in the cytosol. Hydrolysis of GlyLysPhe, no gene assigned.
- 2 H2O + Glycyl-Tyrosyl-Lysine -> glycine + lysine + tyrosine in the cytosol. Hydrolysis of GlyTyrLys, no gene assigned.
- 2 H2O + Glycyl-Valyl-Histidine -> glycine + histidine + valine in the cytosol. Hydrolysis of GlyValHis, no gene assigned.
- 2 H2O + Histidyl-Arginyl-Cysteine -> arginine + cysteine + histidine in the cytosol. Hydrolysis of HisArgCys, no gene assigned.
- 2 H2O + Histidyl-Arginyl-Serine -> arginine + histidine + serine in the cytosol. Hydrolysis of HisArgSer, no gene assigned.
- H2O + Histidyl-Aspartate -> aspartate + histidine in the cytosol. Hydrolysis of HisAsp, no gene assigned.
- 2 H2O + Histidyl-Cystyl-Cysteine -> 2 cysteine + histidine in the cytosol. Hydrolysis of HisCysCys, no gene assigned.
- 2 H2O + Histidyl-Glutaminyl-Alanine -> alanine + glutamine + histidine in the cytosol. Hydrolysis of HisGlnAla, no gene assigned.
- H2O + Histidyl-Glutamate -> glutamate + histidine in the cytosol. Hydrolysis of HisGlu, no gene assigned.
- 2 H2O + Histidyl-Glutamyl-Glutamine -> glutamate + glutamine + histidine in the cytosol. Hydrolysis of HisGluGln, no gene assigned.
- 2 H2O + Histidyl-Glycyl-Lysine -> glycine + histidine + lysine in the cytosol. Hydrolysis of HisGlyLys, no gene assigned.
- 2 H2O + Histidyl-Histidyl-Lysine -> 2 histidine + lysine in the cytosol. Hydrolysis of HisHisLys, no gene assigned.
- 2 H2O + Histidyl-Lysyl-Alanine -> alanine + histidine + lysine in the cytosol. Hydrolysis of HisLysAla, no gene assigned.
- 2 H2O + Histidyl-Lysyl-Glutamate -> glutamate + histidine + lysine in the cytosol. Hydrolysis of HisLysGlu, no gene assigned.
- 2 H2O + Histidyl-Lysyl-Isoleucine -> histidine + isoleucine + lysine in the cytosol. Hydrolysis of HisLysIle, no gene assigned.
- 2 H2O + Histidyl-Lysyl-Threonine -> histidine + lysine + threonine in the cytosol. Hydrolysis of HisLysThr, no gene assigned.
- 2 H2O + Histidyl-Lysyl-Valine -> histidine + lysine + valine in the cytosol. Hydrolysis of HisLysVal, no gene assigned.
- H2O + Histidyl-Methionine -> histidine + methionine in the cytosol. Hydrolysis of HisMet, no gene assigned.
- 2 H2O + Histidyl-Methionyl-Glutamine -> glutamine + histidine + methionine in the cytosol. Hydrolysis of HisMetGln, no gene assigned.
- 2 H2O + Histidyl-Phenylalanyl-Arginine -> arginine + histidine + phenylalanine in the cytosol. Hydrolysis of HisPheArg, no gene assigned.
- 2 H2O + Histidyl-Prolyl-Lysine -> histidine + lysine + proline in the cytosol. Hydrolysis of HisProLys, no gene assigned.
- 2 H2O + Histidyl-Tryptophanyl-Histidine -> 2 histidine + tryptophan in the cytosol. Hydrolysis of HisTrpHis, no gene assigned.
- 2 H2O + Isoleucyl-Arginyl-Isoleucine -> arginine + 2 isoleucine in the cytosol. Hydrolysis of IleArgIle, no gene assigned.
- 2 H2O + Isoleucyl-Asparaginyl-Histidine -> asparagine + histidine + isoleucine in the cytosol. Hydrolysis of IleAsnHis, no gene assigned.
- H2O + Isolecyl-Aspartate -> aspartate + isoleucine in the cytosol. Hydrolysis of IleAsp, no gene assigned.
- 2 H2O + Isolecyl-Glutaminyl-Glutamate -> glutamate + glutamine + isoleucine in the cytosol. Hydrolysis of IleGlnGlu, no gene assigned.
- 2 H2O + Isolecyl-Glycyl-Arginine -> arginine + glycine + isoleucine in the cytosol. Hydrolysis of IleGlyArg, no gene assigned.
- 2 H2O + Isolecyl-Prolyl-Lysine -> isoleucine + lysine + proline in the cytosol. Hydrolysis of IleProLys, no gene assigned.
- 2 H2O + Isolecyl-Seryl-Arginine -> arginine + isoleucine + serine in the cytosol. Hydrolysis of IleSerArg, no gene assigned.
- 2 H2O + Isolecyl-Tryptophanyl-Tyrosine -> isoleucine + tryptophan + tyrosine in the cytosol. Hydrolysis of IleTrpTyr, no gene assigned.
- 2 H2O + Leucyl-Alanyl-Arginine -> alanine + arginine + leucine in the cytosol. Hydrolysis of LeuAlaArg, no gene assigned.
- 2 H2O + Leucyl-Asparaginyl-Aspartate -> asparagine + aspartate + leucine in the cytosol. Hydrolysis of LeuAsnAsp, no gene assigned.
- 2 H2O + Leucyl-Aspartyl-Lysine -> aspartate + leucine + lysine in the cytosol. Hydrolysis of LeuAspLys, no gene assigned.
- 2 H2O + Leucyl-Leucyl-Tryptophan -> 2 leucine + tryptophan in the cytosol. Hydrolysis of LeuLeuTrp, no gene assigned.
- H2O + Leucyl-Proline -> leucine + proline in the cytosol. Hydrolysis of LeuPro, no gene assigned.
- 2 H2O + Leucyl-Prolyl-Arginine -> arginine + leucine + proline in the cytosol. Hydrolysis of LeuProArg, no gene assigned.
- 2 H2O + Leucyl-Seryl-Tryptophan -> leucine + serine + tryptophan in the cytosol. Hydrolysis of LeuSerTrp, no gene assigned.
- H2O + Leucyl-Tryptophan -> leucine + tryptophan in the cytosol. Hydrolysis of LeuTrp, no gene assigned.
- 2 H2O + Leucyl-Tryptophanyl-Arginine -> arginine + leucine + tryptophan in the cytosol. Hydrolysis of LeuTrpArg, no gene assigned.
- 2 H2O + Leucyl-Tyrosyl-Tyrosine -> leucine + 2 tyrosine in the cytosol. Hydrolysis of LeuTyrTyr, no gene assigned.
- H2O + Leucyl-Valine -> leucine + valine in the cytosol. Hydrolysis of LeuVal, no gene assigned.
- 2 H2O + Lysyl-Arginyl-Leucine -> arginine + leucine + lysine in the cytosol. Hydrolysis of LysArgLeu, no gene assigned.
- 2 H2O + Lysyl-Cysteinyl-Histidine -> cysteine + histidine + lysine in the cytosol. Hydrolysis of LysCysHis, no gene assigned.
- 2 H2O + Lysyl-Glutaminyl-Phenylalanine -> glutamine + lysine + phenylalanine in the cytosol. Hydrolysis of LysGlnPhe, no gene assigned.
- 2 H2O + Lysyl-Glutamyl-Glutamate -> 2 glutamate + lysine in the cytosol. Hydrolysis of LysGluGlu, no gene assigned.
- 2 H2O + Lysyl-Lysyl-Lysine -> 3 lysine in the cytosol. Hydrolysis of LysLysLys, no gene assigned.
- 2 H2O + Lysyl-Phenylalanyl-Isoleucine -> isoleucine + lysine + phenylalanine in the cytosol. Hydrolysis of LysPheIle, no gene assigned.
- 2 H2O + Lysyl-Tryptophanyl-Arginine -> arginine + lysine + tryptophan in the cytosol. Hydrolysis of LysTrpArg, no gene assigned.
- 2 H2O + Lysyl-Tyrosyl-Isoleucine -> isoleucine + lysine + tyrosine in the cytosol. Hydrolysis of LysTyrIle, no gene assigned.
- 2 H2O + Lysyl-Valyl-Phenylalanine -> lysine + phenylalanine + valine in the cytosol. Hydrolysis of LysValPhe, no gene assigned.
- 2 H2O + Lysyl-Valyl-Tryptophan -> lysine + tryptophan + valine in the cytosol. Hydrolysis of LysValTrp, no gene assigned.
- 2 H2O + Methionyl-Arginyl-Leucine -> arginine + leucine + methionine in the cytosol. Hydrolysis of MetArgLeu, no gene assigned.
- 2 H2O + Methionyl-Asparaginyl-Tyrosine -> asparagine + methionine + tyrosine in the cytosol. Hydrolysis of MetAsnTyr, no gene assigned.
- 2 H2O + Methionyl-Glutaminyl-Tyrosine -> glutamine + methionine + tyrosine in the cytosol. Hydrolysis of MetGlnTyr, no gene assigned.
- 2 H2O + Methionyl-Glycyl-Arginine -> arginine + glycine + methionine in the cytosol. Hydrolysis of MetGlyArg, no gene assigned.
- 2 H2O + Methionyl-Histidyl-Lysine -> histidine + lysine + methionine in the cytosol. Hydrolysis of MetHisLys, no gene assigned.
- 2 H2O + Methionyl-Methionyl-Isoleucine -> isoleucine + 2 methionine in the cytosol. Hydrolysis of MetMetIle, no gene assigned.
- 2 H2O + Methionyl-Phenylalanyl-Arginine -> arginine + methionine + phenylalanine in the cytosol. Hydrolysis of MetPheArg, no gene assigned.
- 2 H2O + Methionyl-Tryptophanyl-Phenylalanine -> methionine + phenylalanine + tryptophan in the cytosol. Hydrolysis of MetTrpPhe, no gene assigned.
- 2 H2O + Phenylalanyl-Asparaginyl-Methionine -> asparagine + methionine + phenylalanine in the cytosol. Hydrolysis of PheAsnMet, no gene assigned.
- H2O + Phenylalanyl-Aspartate -> aspartate + phenylalanine in the cytosol. Hydrolysis of PheAsp, no gene assigned.
- 2 H2O + Phenylalanyl-Glutaminyl-Phenylalanine -> glutamine + 2 phenylalanine in the cytosol. Hydrolysis of PheGlnPhe, no gene assigned.
- H2O + Phenylalanyl-Leucine -> leucine + phenylalanine in the cytosol. Hydrolysis of PheLeu, no gene assigned.
- 2 H2O + Phenylalanyl-Leucyl-Aspartate -> aspartate + leucine + phenylalanine in the cytosol. Hydrolysis of PheLeuAsp, no gene assigned.
- 2 H2O + Phenylalanyl-Leucyl-Histidine -> histidine + leucine + phenylalanine in the cytosol. Hydrolysis of PheLeuHis, no gene assigned.
- 2 H2O + Phenylalanyl-Lysyl-Alanine -> alanine + lysine + phenylalanine in the cytosol. Hydrolysis of PheLysAla, no gene assigned.
- 2 H2O + Phenylalanyl-Lysyl-Proline -> lysine + phenylalanine + proline in the cytosol. Hydrolysis of PheLysPro, no gene assigned.
- H2O + Phenylalanyl-Phenylalanine -> 2 phenylalanine in the cytosol. Hydrolysis of PhePhe, no gene assigned.
- 2 H2O + Phenylalanyl-Phenylalaninyl-Asparagine -> asparagine + 2 phenylalanine in the cytosol. Hydrolysis of PhePheAsn, no gene assigned.
- 2 H2O + Phenylalanyl-Phenylalaninyl-Threonine -> 2 phenylalanine + threonine in the cytosol. Hydrolysis of PhePheThr, no gene assigned.
- 2 H2O + Phenylalanyl-Prolyl-Arginine -> arginine + phenylalanine + proline in the cytosol. Hydrolysis of PheProArg, no gene assigned.
- 2 H2O + Phenylalanyl-Seryl-Tryptophan -> phenylalanine + serine + tryptophan in the cytosol. Hydrolysis of PheSerTrp, no gene assigned.
- 2 H2O + Phenylalanyl-Threonyl-Lysine -> lysine + phenylalanine + threonine in the cytosol. Hydrolysis of PheThrLys, no gene assigned.
- 2 H2O + Phenylalanyl-Tryptophanyl-Leucine -> leucine + phenylalanine + tryptophan in the cytosol. Hydrolysis of PheTrpLeu, no gene assigned.
- H2O + Phenylalanyl-Tyrosine -> phenylalanine + tyrosine in the cytosol. Hydrolysis of PheTyr, no gene assigned.
- 2 H2O + Phenylalanyl-Tyrosinyl-Glutamine -> glutamine + phenylalanine + tyrosine in the cytosol. Hydrolysis of PheTyrGln, no gene assigned.
- 2 H2O + Phenylalanyl-Tyrosinyl-Lysine -> lysine + phenylalanine + tyrosine in the cytosol. Hydrolysis of PheTyrLys, no gene assigned.
- 2 H2O + Prolyl-Arginyl-Aspartate -> arginine + aspartate + proline in the cytosol. Hydrolysis of ProArgAsp, no gene assigned.
- 2 H2O + Prolyl-Arginyl-Cysteine -> arginine + cysteine + proline in the cytosol. Hydrolysis of ProArgCys, no gene assigned.
- 2 H2O + Prolyl-Asparaginyl-Cysteine -> asparagine + cysteine + proline in the cytosol. Hydrolysis of ProAsnCys, no gene assigned.
- H2O + Prolyl-Cysteine -> cysteine + proline in the cytosol. Hydrolysis of ProCys, no gene assigned.
- 2 H2O + Prolyl-Glutaminyl-Proline -> glutamine + 2 proline in the cytosol. Hydrolysis of ProGlnPro, no gene assigned.
- 2 H2O + Prolyl-Glutamatsyl-Lysine -> glutamate + lysine + proline in the cytosol. Hydrolysis of ProGluLys, no gene assigned.
- H2O + Prolyl-Histidine -> histidine + proline in the cytosol. Hydrolysis of ProHis, no gene assigned.
- 2 H2O + Prolyl-Histidyl-Tyrosine -> histidine + proline + tyrosine in the cytosol. Hydrolysis of ProHisTyr, no gene assigned.
- 2 H2O + Prolyl-Leucyl-Arginine -> arginine + leucine + proline in the cytosol. Hydrolysis of ProLeuArg, no gene assigned.
- 2 H2O + Prolyl-Lysyl-Proline -> lysine + 2 proline in the cytosol. Hydrolysis of ProLysPro, no gene assigned.
- H2O + Prolyl-Phenylalanine -> phenylalanine + proline in the cytosol. Hydrolysis of ProPhe, no gene assigned.
- 2 H2O + Prolyl-Prolyl-Arginine -> arginine + 2 proline in the cytosol. Hydrolysis of ProProArg, no gene assigned.
- 2 H2O + Prolyl-Prolyl-Proline -> 3 proline in the cytosol. Hydrolysis of ProProPro, no gene assigned.
- 2 H2O + Prolyl-Tryptophanyl-Lysine -> lysine + proline + tryptophan in the cytosol. Hydrolysis of ProTrpLys, no gene assigned.
- 2 H2O + Prolyl-Tryptophanyl-Threonine -> proline + threonine + tryptophan in the cytosol. Hydrolysis of ProTrpThr, no gene assigned.
- 2 H2O + Prolyl-Valyl-Glutamine -> glutamine + proline + valine in the cytosol. Hydrolysis of ProValGln, no gene assigned.
- 2 H2O + Seryl-Arginyl-Alanine -> alanine + arginine + serine in the cytosol. Hydrolysis of SerArgAla, no gene assigned.
- 2 H2O + Seryl-Arginyl-Tryptophan -> arginine + serine + tryptophan in the cytosol. Hydrolysis of SerArgTrp, no gene assigned.
- 2 H2O + Seryl-Cysteinyl-Arginine -> arginine + cysteine + serine in the cytosol. Hydrolysis of SerCysArg, no gene assigned.
- 2 H2O + Seryl-Glycyl-Glutamate -> glutamate + glycine + serine in the cytosol. Hydrolysis of SerGlyGlu, no gene assigned.
- 2 H2O + Seryl-Lysyl-Histidine -> histidine + lysine + serine in the cytosol. Hydrolysis of SerLysHis, no gene assigned.
- 2 H2O + Seryl-Phenylalanyl-Lysine -> lysine + phenylalanine + serine in the cytosol. Hydrolysis of SerPheLys, no gene assigned.
- 2 H2O + Seryl-Tryptophanyl-Histidine -> histidine + serine + tryptophan in the cytosol. Hydrolysis of SerTrpHis, no gene assigned.
- 2 H2O + Threonyl-Arginyl-Tyrosine -> arginine + threonine + tyrosine in the cytosol. Hydrolysis of ThrArgTyr, no gene assigned.
- 2 H2O + Threonyl-Asparaginyl-Tyrosine -> asparagine + threonine + tyrosine in the cytosol. Hydrolysis of ThrAsnTyr, no gene assigned.
- 2 H2O + Threonyl-Glutaminyl-Glutamate -> glutamate + glutamine + threonine in the cytosol. Hydrolysis of ThrGlnGlu, no gene assigned.
- 2 H2O + Threonyl-Glutaminyl-Tyrosine -> glutamine + threonine + tyrosine in the cytosol. Hydrolysis of ThrGlnTyr, no gene assigned.
- 2 H2O + Threonyl-Histidinyl-Histidine -> 2 histidine + threonine in the cytosol. Hydrolysis of ThrHisHis, no gene assigned.
- 2 H2O + Threonyl-Isoleucyl-Arginine -> arginine + isoleucine + threonine in the cytosol. Hydrolysis of ThrIleArg, no gene assigned.
- 2 H2O + Threonyl-Methionyl-Arginine -> arginine + methionine + threonine in the cytosol. Hydrolysis of ThrMetArg, no gene assigned.
- 2 H2O + Threonyl-Phenylalanyl-Arginine -> arginine + phenylalanine + threonine in the cytosol. Hydrolysis of ThrPheArg, no gene assigned.
- 2 H2O + Threonyl-Seryl-Arginine -> arginine + serine + threonine in the cytosol. Hydrolysis of ThrSerArg, no gene assigned.
- 2 H2O + Threonyl-Threonyl-Arginine -> arginine + 2 threonine in the cytosol. Hydrolysis of ThrThrArg, no gene assigned.
- 2 H2O + Threonyl-Tyrosyl-Methionine -> methionine + threonine + tyrosine in the cytosol. Hydrolysis of ThrTyrMet, no gene assigned.
- 2 H2O + Tryptophanyl-Alanyl-Proline -> alanine + proline + tryptophan in the cytosol. Hydrolysis of TrpAlaPro, no gene assigned.
- 2 H2O + Tryptophanyl-Arginyl-Alanine -> alanine + arginine + tryptophan in the cytosol. Hydrolysis of TrpArgAla, no gene assigned.
- 2 H2O + Tryptophanyl-Aspartyl-Aspartate -> 2 aspartate + tryptophan in the cytosol. Hydrolysis of TrpAspAsp, no gene assigned.
- 2 H2O + Tryptophanyl-Glutaminyl-Glutamine -> 2 glutamine + tryptophan in the cytosol. Hydrolysis of TrpGlnGln, no gene assigned.
- 2 H2O + Tryptophanyl-Glutamyl-Glycine -> glutamate + glycine + tryptophan in the cytosol. Hydrolysis of TrpGluGly, no gene assigned.
- 2 H2O + Tryptophanyl-Glutamyl-Leucine -> glutamate + leucine + tryptophan in the cytosol. Hydrolysis of TrpGluLeu, no gene assigned.
- 2 H2O + Tryptophanyl-Glutamyl-Proline -> glutamate + proline + tryptophan in the cytosol. Hydrolysis of TrpGluPro, no gene assigned.
- 2 H2O + Tryptophanyl-Glutamyl-Tyrosine -> glutamate + tryptophan + tyrosine in the cytosol. Hydrolysis of TrpGluTyr, no gene assigned.
- 2 H2O + Tryptophanyl-Glycyl-Valine -> glycine + tryptophan + valine in the cytosol. Hydrolysis of TrpGlyVal, no gene assigned.
- 2 H2O + Tryptophanyl-Histidyl-Methionine -> histidine + methionine + tryptophan in the cytosol. Hydrolysis of TrpHisMet, no gene assigned.
- 2 H2O + Tryptophanyl-Isoleucyl-Lysine -> isoleucine + lysine + tryptophan in the cytosol. Hydrolysis of TrpIleLys, no gene assigned.
- 2 H2O + Tryptophanyl-Isoleucyl-Tryptophan -> isoleucine + 2 tryptophan in the cytosol. Hydrolysis of TrpIleTrp, no gene assigned.
- 2 H2O + Tryptophanyl-Leucyl-Valine -> leucine + tryptophan + valine in the cytosol. Hydrolysis of TrpLeuVal, no gene assigned.
- H2O + Tryptophanyl-Lysine -> lysine + tryptophan in the cytosol. Hydrolysis of TrpLys, no gene assigned.
- 2 H2O + Tryptophanyl-Methionyl-Arginine -> arginine + methionine + tryptophan in the cytosol. Hydrolysis of TrpMetArg, no gene assigned.
- 2 H2O + Tryptophanyl-Methionyl-Valine -> methionine + tryptophan + valine in the cytosol. Hydrolysis of TrpMetVal, no gene assigned.
- H2O + Tryptophanyl-Phenylalanine -> phenylalanine + tryptophan in the cytosol. Hydrolysis of TrpPhe, no gene assigned.
- 2 H2O + Tryptophanyl-Prolyl-Leucine -> leucine + proline + tryptophan in the cytosol. Hydrolysis of TrpProLeu, no gene assigned.
- 2 H2O + Tryptophanyl-Prolyl-Valine -> proline + tryptophan + valine in the cytosol. Hydrolysis of TrpProVal, no gene assigned.
- 2 H2O + Tryptophanyl-Seryl-Tyrosine -> serine + tryptophan + tyrosine in the cytosol. Hydrolysis of TrpSerTyr, no gene assigned.
- 2 H2O + Tryptophanyl-Threonyl-Glutamate -> glutamate + threonine + tryptophan in the cytosol. Hydrolysis of TrpThrGlu, no gene assigned.
- 2 H2O + Tryptophanyl-Threonyl-Isoleucine -> isoleucine + threonine + tryptophan in the cytosol. Hydrolysis of TrpThrIle, no gene assigned.
- 2 H2O + Tryptophanyl-Threonyl-Tyrosine -> threonine + tryptophan + tyrosine in the cytosol. Hydrolysis of TrpThrTyr, no gene assigned.
- 2 H2O + Tryptophanyl-Tyrosyl-Glutamine -> glutamine + tryptophan + tyrosine in the cytosol. Hydrolysis of TrpTyrGln, no gene assigned.
- 2 H2O + Tryptophanyl-Tyrosyl-Tyrosine -> tryptophan + 2 tyrosine in the cytosol. Hydrolysis of TrpTyrTyr, no gene assigned.
- 2 H2O + Tryptophanyl-Valyl-Aspartate -> aspartate + tryptophan + valine in the cytosol. Hydrolysis of TrpValAsp, no gene assigned.
- H2O + Tyrosyl-Alanine -> alanine + tyrosine in the cytosol. Hydrolysis of TyrAla, no gene assigned.
- 2 H2O + Tyrosyl-Alaninyl-Phenylalanine -> alanine + phenylalanine + tyrosine in the cytosol. Hydrolysis of TyrAlaPhe, no gene assigned.
- 2 H2O + Tyrosyl-Arginyl-Glutamate -> arginine + glutamate + tyrosine in the cytosol. Hydrolysis of TyrArgGlu, no gene assigned.
- 2 H2O + Tyrosyl-Arginyl-Serine -> arginine + serine + tyrosine in the cytosol. Hydrolysis of TyrArgSer, no gene assigned.
- 2 H2O + Tyrosyl-Aspartyl-Arginine -> arginine + aspartate + tyrosine in the cytosol. Hydrolysis of TyrAspArg, no gene assigned.
- 2 H2O + Tyrosyl-Cysteinyl-Glycine -> cysteine + glycine + tyrosine in the cytosol. Hydrolysis of TyrCysGly, no gene assigned.
- 2 H2O + Tyrosyl-Cysteinyl-Threonine -> cysteine + threonine + tyrosine in the cytosol. Hydrolysis of TyrCysThr, no gene assigned.
- H2O + Tyrosyl-Glutamate -> glutamate + tyrosine in the cytosol. Hydrolysis of TyrGlu, no gene assigned.
- 2 H2O + Tyrosyl-Leucyl-Arginine -> arginine + leucine + tyrosine in the cytosol. Hydrolysis of TyrLeuArg, no gene assigned.
- 2 H2O + Tyrosyl-Phenylalanyl-Tyrosine -> phenylalanine + 2 tyrosine in the cytosol. Hydrolysis of TyrPheTyr, no gene assigned.
- H2O + Tyrosyl-Threonine -> threonine + tyrosine in the cytosol. Hydrolysis of TyrThr, no gene assigned.
- 2 H2O + Tyrosyl-Tryptophanyl-Phenylalanine -> phenylalanine + tryptophan + tyrosine in the cytosol. Hydrolysis of TyrTrpPhe, no gene assigned.
- H2O + Tyrosyl-Tyrosine -> 2 tyrosine in the cytosol. Hydrolysis of TyrTyr, no gene assigned.
- 2 H2O + Tyrosyl-Valyl-Methionine -> methionine + tyrosine + valine in the cytosol. Hydrolysis of TyrValMet, no gene assigned.
- 2 H2O + Valyl-Arginyl-Glycine -> arginine + glycine + valine in the cytosol. Hydrolysis of ValArgGly, no gene assigned.
- 2 H2O + Valyl-Histidyl-Asparagine -> asparagine + histidine + valine in the cytosol. Hydrolysis of ValHisAsn, no gene assigned.
- 2 H2O + Valyl-Leucyl-Phenylalanine -> leucine + phenylalanine + valine in the cytosol. Hydrolysis of ValLeuPhe, no gene assigned.
- 2 H2O + Valyl-Lysyl-Tyrosine -> lysine + tyrosine + valine in the cytosol. Hydrolysis of ValLysTyr, no gene assigned.
- 2 H2O + Valyl-Phenylalanyl-Arginine -> arginine + phenylalanine + valine in the cytosol. Hydrolysis of ValPheArg, no gene assigned.
- 2 H2O + Valyl-Prolyl-Tryptophan -> proline + tryptophan + valine in the cytosol. Hydrolysis of ValProTrp, no gene assigned.
- 2 H2O + Valyl-Seryl-Arginine -> arginine + serine + valine in the cytosol. Hydrolysis of ValSerArg, no gene assigned.
- 2 H2O + Valyl-Tryptophanyl-Phenylalanine -> phenylalanine + tryptophan + valine in the cytosol. Hydrolysis of ValTrpPhe, no gene assigned.
- 2 H2O + Valyl-Tryptophanyl-Valine -> tryptophan + 2 valine in the cytosol. Hydrolysis of ValTrpVal, no gene assigned.
- H2O + Valyl-Valine -> 2 valine in the cytosol. Hydrolysis of ValVal, no gene assigned.
- 2 H2O + Tryptophanyl-Glycyl-Aspartate -> aspartate + glycine + tryptophan in the cytosol. Hydrolysis of TrpGlyAsp, no gene assigned.
- H2O + Glycylleucine -> glycine + leucine in the cytosol. Hydrolysis of Glycylleucine (EC 3.4.13.-), encoded by DPEP1 or CNDP2. PMID 4074331, 964683.
- H2O + Glycyl-Phenylalanine -> glycine + phenylalanine in the cytosol. Hydrolysis of Glycylphenylalanine, no gene assigned. most probable reaction. added during gap filling.
- H2O + Glycylproline -> glycine + proline in the cytosol. Hydrolysis of Prolylglycine (EC 3.4.13.9), encoded by PEPD. PMID 14580160, 2317925, 18340504, 5817414.

Genes: CNDP2, CNDP1, TPP1, LAP3, PEPD, DPEP1